Exchange and demand reactions in Oleispira antarctica RB-8
Subsystem of KBase model GCF_000967895.1, a genome-scale metabolic model of Oleispira antarctica RB-8. It holds 70 reactions.

Boundary reactions, extracellular space, leaves the system: CELB; Gly-Gln; CO2; Succinate; Vitamin B12r; Fumarate; L-Arginine; Gly-Tyr; Gly-Phe; ARSENOBETAINE; Ornithine; Menaquinone 8; ala-L-asp-L; BET; Gly-Cys; Gly-Leu; ala-L-glu-L; L-Lysine; Nitrate; Hg2+; gly-glu-L; met-L-ala-L; XAN; gly-asn-L; ocdca; Nitrite; 2-Demethylmenaquinol 8; Ala-His; Uracil; Palmitate; Gly-Met; Aminoethanol; Choline; Cys-Gly; ala-L-Thr-L; Menaquinol 8; Ala-Gln; Cd2+; Cbl; L-alanylglycine; Myristic acid; Ala-Leu; gly-pro-L; L-Glutamate; gly-asp-L; PPi; Vitamin B12; Pb; L-Proline; 2-Demethylmenaquinone 8.
Boundary reactions, extracellular space, both ways: Fe2+; Co2+; Zn2+; Mg; Cl-; Mn2+; fe3; D-Glucose; NH3; Na+; Phosphate; Ca2+; K+; O2; H+; H2O; Cu2+; Sulfate.
Boundary reactions, cytosol, leaves the system: S-Adenosyl-4-methylthio-2-oxobutanoate; Biomass.